A KEGG organism pathway
Organism: Planococcus sp. PAMC 21323 (Prokaryotes > Bacteria > Bacilli > Planococcus)
Genes are placed on KEGG's reference pathway by orthology. The organism may not use every step.

## Reactions
3-Hydroxy-3-(4-methylpent-3-en-1-yl)glutaryl-CoA => 7-Methyl-3-oxo-6-octenoyl-CoA. 3-Hydroxy-3-(4-methylpent-3-en-1-yl)glutaryl-CoA <=> 7-Methyl-3-oxo-6-octenoyl-CoA + Acetate (R08090, EC 4.1.3.4). Catalysed by hydroxymethylglutaryl-CoA lyase: Plano_1832.
7-Methyl-3-oxo-6-octenoyl-CoA => 5-Methylhex-4-enoyl-CoA. 7-Methyl-3-oxo-6-octenoyl-CoA + CoA <=> 5-Methylhex-4-enoyl-CoA + Acetyl-CoA (R08091, EC 2.3.1.16). Catalysed by acetyl-CoA acyltransferase: Plano_0365, Plano_0926.
5-Methyl-3-oxo-4-hexenoyl-CoA => 3-Methylcrotonyl-CoA. 5-Methyl-3-oxo-4-hexenoyl-CoA + CoA <=> 3-Methylcrotonyl-CoA + Acetyl-CoA (R08095, EC 2.3.1.16). Catalysed by acetyl-CoA acyltransferase: Plano_0365, Plano_0926.

Name of this pathway: Pinene, camphor and geraniol degradation - Planococcus sp. PAMC 21323
KEGG pathway pln00907
Class: Metabolism > Metabolism of terpenoids and polyketides
